A KEGG organism pathway
Organism: Erwinia sp. LJJL01 (Prokaryotes > Bacteria > Enterobacteria > Erwinia)
The steps and any description are KEGG's general ones. This genome's genes are matched to them by orthology.
Only part of this genome's gene assignments is listed here.

Reactions:
Iminoaspartate => Quinolinate. Quinolinate + 2 H2O + Orthophosphate <=> Iminoaspartate + Glycerone phosphate (R04292, EC 2.5.1.72). Catalysed by quinolinate synthase: nadA (ACLI4M_16540).
Deamino-NAD+ => NAD+. ATP + Deamino-NAD+ + Ammonia <=> AMP + Diphosphate + NAD+ (R00189, EC 6.3.1.5). Catalysed by NAD+ synthase: nadE (ACLI4M_22040).
Nicotinate D-ribonucleotide <=> Nicotinate. Nicotinate D-ribonucleotide + Diphosphate + ADP + Orthophosphate <=> Nicotinate + 5-Phospho-alpha-D-ribose 1-diphosphate + ATP + H2O + H+ (R01724, EC 6.3.4.21). Catalysed by nicotinate phosphoribosyltransferase: pncB (ACLI4M_17590).
Nicotinate D-ribonucleotide => Nicotinate D-ribonucleoside. Nicotinate D-ribonucleotide + H2O <=> Nicotinate D-ribonucleoside + Orthophosphate (R03346, EC 3.1.3.5). Catalysed by 5'/3'-nucleotidase: surE (ACLI4M_04755).
Nicotinate D-ribonucleoside <=> Nicotinate. Nicotinate D-ribonucleoside + Orthophosphate <=> Nicotinate + alpha-D-Ribose 1-phosphate + H+ (R02295, EC 2.4.2.1). Catalysed by purine-nucleoside phosphorylase: deoD (ACLI4M_13255).
Deamino-NAD+ => Nicotinate D-ribonucleotide. Deamino-NAD+ + H2O <=> AMP + Nicotinate D-ribonucleotide (R03004, EC 3.6.1.22, 3.6.1.9). Catalysed by NAD+ diphosphatase: nudC (ACLI4M_11030); nucleoside triphosphate diphosphatase: mazG (ACLI4M_04880).
NAD+ => Nicotinamide D-ribonucleotide. NAD+ + H2O <=> AMP + Nicotinamide D-ribonucleotide (R00103, EC 3.6.1.22, 3.6.1.9). Catalysed by NAD+ diphosphatase: nudC; nucleoside triphosphate diphosphatase: mazG.
NAD+ => NADP+. ATP + NAD+ <=> ADP + NADP+ (R00104, EC 2.7.1.23). Catalysed by NAD+ kinase: nadK (ACLI4M_04060).
NAD+ => Nicotinamide. NAD+ + Histone N6-acetyl-L-lysine + H2O <=> Nicotinamide + Histone-L-lysine + O-Acetyl-ADP-ribose + H+ (R10633, EC 2.3.1.286). Catalysed by NAD-dependent protein deacetylase/lipoamidase: cobB (ACLI4M_22735).
NAD+ => Nicotinamide. NAD+ + Protein N6-acetyl-L-lysine + H2O <=> Nicotinamide + Protein lysine + O-Acetyl-ADP-ribose + H+ (R10634, EC 2.3.1.286). Catalysed by NAD-dependent protein deacetylase/lipoamidase: cobB.
NAD+ <=> NADP+. NADPH + NAD+ + H+ <=> NADP+ + NADH + H+ (R13176, EC 7.1.1.1). Catalysed by proton-translocating NAD(P)+ transhydrogenase subunit beta: pntB (ACLI4M_20410).
Nicotinamide D-ribonucleotide => Nicotinamide-beta-riboside. Nicotinamide D-ribonucleotide + H2O <=> Nicotinamide-beta-riboside + Orthophosphate (R02323, EC 3.1.3.5). Catalysed by 5'/3'-nucleotidase: surE.
Nicotinamide-beta-riboside <=> Nicotinamide. Nicotinamide-beta-riboside + Orthophosphate <=> Nicotinamide + alpha-D-Ribose 1-phosphate (R02294, EC 2.4.2.1). Catalysed by purine-nucleoside phosphorylase: deoD.

Name of this pathway: Nicotinate and nicotinamide metabolism - Erwinia sp. LJJL01
KEGG pathway erwl00760
Class: Metabolism > Metabolism of cofactors and vitamins
